Cardiolipin Biosynthesis CL(18:2(9Z,11Z)/16:1(9Z)/16:0/16:1(9Z)) (SMP0216447, PW218140)

Organism: Homo sapiens
Category: Metabolite Pathway / Metabolic

Description:
Cardiolipin (CL) is an important component of the inner mitochondrial membrane where it constitutes about 20% of the total lipid composition. It is essential for the optimal function of numerous enzymes that are involved in mitochondrial energy metabolism (Wikipedia). Cardiolipin biosynthesis occurs mainly in the mitochondria, but there also exists an alternative synthesis route for CDP-diacylglycerol that takes place in the endoplasmic reticulum. This second route may supplement this pathway. All membrane-localized enzymes are coloured dark green in the image. First, dihydroxyacetone phosphate (or glycerone phosphate) from glycolysis is used by the cytosolic enzyme glycerol-3-phosphate dehydrogenase [NAD(+)] to synthesize sn-glycerol 3-phosphate. Second, the mitochondrial outer membrane enzyme glycerol-3-phosphate acyltransferase esterifies an acyl-group to the sn-1 position of sn-glycerol 3-phosphate to form 1-acyl-sn-glycerol 3-phosphate (lysophosphatidic acid or LPA). Third, the enzyme 1-acyl-sn-glycerol-3-phosphate acyltransferase converts LPA into phosphatidic acid (PA or 1,2-diacyl-sn-glycerol 3-phosphate) by esterifying an acyl-group to the sn-2 position of the glycerol backbone. PA is then transferred to the inner mitochondrial membrane to continue cardiolipin synthesis. Fourth, magnesium-dependent phosphatidate cytidylyltransferase catalyzes the conversion of PA into CDP-diacylglycerol. Fifth, CDP-diacylglycerol--glycerol-3-phosphate 3-phosphatidyltransferase synthesizes phosphatidylglycerophosphate (PGP). Sixth, phosphatidylglycerophosphatase and protein-tyrosine phosphatase dephosphorylates PGP to form phosphatidylglycerol (PG). Last, cardiolipin synthase catalyzes the synthesis of cardiolipin by transferring a phosphatidyl group from a second CDP-diacylglycerol to PG. It requires a divalent metal cation cofactor.

Proteins:
Glycerol-3-phosphate dehydrogenase [NAD(+)], cytoplasmic (GPD1, P21695); 1-Acyl-sn-glycerol-3-phosphate acyltransferase epsilon (AGPAT5, Q9NUQ2); Phosphatidate cytidylyltransferase 2 (CDS2, O95674); CDP-diacylglycerol--glycerol-3-phosphate 3-phosphatidyltransferase, mitochondrial (PGS1, Q32NB8); Phosphatidylglycerophosphatase and protein-tyrosine phosphatase 1 (PTPMT1, Q8WUK0); Cardiolipin synthase (CRLS1, Q9UJA2); Glycerol-3-phosphate acyltransferase

Genes in the diagram:
GPAM

Metabolites:
(9Z,11Z)-Octadecadienoyl-CoA; CDP-DG(16:0/16:1(9Z)); Coenzyme A; Cytidine monophosphate; Cytidine triphosphate; Dihydroxyacetone phosphate; Glycerol 3-phosphate; Hydrogen Ion; NAD; NADH; Palmitoleyl-CoA; PG(16:0/16:0); Phosphate; Pyrophosphate; Water

Reactions among these elements:
1. Dihydroxyacetone phosphate + NADH => Glycerol 3-phosphate + NAD; catalyst: Glycerol-3-phosphate dehydrogenase [NAD(+)], cytoplasmic (GPD1)

References:
PMID 16678169, PMID 21173190, PMID 22409430, PMID 16460752, PMID 24549054, PMID 7772607, PMID 14702039, PMID 17974005